Cardiolipin Biosynthesis CL(10:0/10:0/17:0/a-25:0) (SMP0597029)

Organism: Rattus norvegicus
Category: Metabolite Pathway / Metabolic
Propagated by homology from SMP0175490

Description:
Cardiolipin (CL) is an important component of the inner mitochondrial membrane where it constitutes about 20% of the total lipid composition. It is essential for the optimal function of numerous enzymes that are involved in mitochondrial energy metabolism (Wikipedia). Cardiolipin biosynthesis occurs mainly in the mitochondria, but there also exists an alternative synthesis route for CDP-diacylglycerol that takes place in the endoplasmic reticulum. This second route may supplement this pathway. All membrane-localized enzymes are coloured dark green in the image. First, dihydroxyacetone phosphate (or glycerone phosphate) from glycolysis is used by the cytosolic enzyme glycerol-3-phosphate dehydrogenase [NAD(+)] to synthesize sn-glycerol 3-phosphate. Second, the mitochondrial outer membrane enzyme glycerol-3-phosphate acyltransferase esterifies an acyl-group to the sn-1 position of sn-glycerol 3-phosphate to form 1-acyl-sn-glycerol 3-phosphate (lysophosphatidic acid or LPA). Third, the enzyme 1-acyl-sn-glycerol-3-phosphate acyltransferase converts LPA into phosphatidic acid (PA or 1,2-diacyl-sn-glycerol 3-phosphate) by esterifying an acyl-group to the sn-2 position of the glycerol backbone. PA is then transferred to the inner mitochondrial membrane to continue cardiolipin synthesis. Fourth, magnesium-dependent phosphatidate cytidylyltransferase catalyzes the conversion of PA into CDP-diacylglycerol. Fifth, CDP-diacylglycerol--glycerol-3-phosphate 3-phosphatidyltransferase synthesizes phosphatidylglycerophosphate (PGP). Sixth, phosphatidylglycerophosphatase and protein-tyrosine phosphatase dephosphorylates PGP to form phosphatidylglycerol (PG). Last, cardiolipin synthase catalyzes the synthesis of cardiolipin by transferring a phosphatidyl group from a second CDP-diacylglycerol to PG. It requires a divalent metal cation cofactor.

References:
PMID 15057822, PMID 22673903, PMID 15489334, PMID 15632090